AGORA2 Streptococcus pneumoniae SP9 BS68, a genome-scale metabolic model of Streptococcus pneumoniae SP9 BS68: subsystems with one or two reactions

Benzoate degradation
- 2-Hydroxymuconate <-> 4-Oxalocrotonate in the cytosol. 4-oxalocrotonate tautomerase (EC 5.3.2.6), encoded by CGSSP9BS68_RS21265.

Butanoate metabolism
- (S)-2-Acetolactate + proton -> (R)-Acetoin + Carbon dioxide in the cytosol. acetolactate decarboxylase (EC 4.1.1.5), encoded by CGSSP9BS68_RS17230.
- (R)-Acetoin + Coenzyme A + Nicotinamide adenine dinucleotide <-> Acetaldehyde + Acetyl-CoA + proton + Nicotinamide adenine dinucleotide - reduced in the cytosol. acetoin dehydrogenase complex (EC 2.3.1.190), encoded by CGSSP9BS68_RS21955 and CGSSP9BS68_RS21970 and CGSSP9BS68_RS21960 and CGSSP9BS68_RS21965.

Fatty acid oxidation
- acyl carrier protein + Acetyl-CoA <-> Acetyl-ACP + Coenzyme A in the cytosol. Acetyl Coenzyme A Acp Transacylase (EC 2.3.1.38), encoded by CGSSP9BS68_RS20300 and (CGSSP9BS68_RS24775 or CGSSP9BS68_RS20325).
- acyl carrier protein + Malonyl-CoA <-> Coenzyme A + Malonyl-[acyl-carrier protein] in the cytosol. Malonyl Coenzyme A-Acp Transacylase (EC 2.3.1.85), encoded by CGSSP9BS68_RS20315.

Ascorbate and aldarate metabolism
- L-ascorbate-6-phosphate + Water -> 3-keto-L-gulonate-6-phosphate + proton in the cytosol. L-ascorbate 6-phosphate lactonase (EC 3.1.1.-), encoded by CGSSP9BS68_RS13885.

Biotin metabolism
- Holocarboxylase (biotin covalent bound to Lys residue of apoC) + ATP + Bicarbonate -> ADP + Carboxybiotin-carboxyl-carrier protein + proton + hydrogenphosphate in the cytosol. biotin-carboxyl-carrier-protein:carbon-dioxide ligase (ADP-forming), encoded by CGSSP9BS68_RS22305 and unknown gene and CGSSP9BS68_RS20330 and CGSSP9BS68_RS20340.

Citric acid cycle
- Fumarate + Menaquinol 8 -> Menaquinone 8 + Succinate in the cytosol. fumarate reductase (EC 1.3.99.1), no gene assigned.
- 2-Demethylmenaquinol 8 + Fumarate -> 2-Demethylmenaquinone 8 + Succinate in the cytosol. fumarate reductase (EC 1.3.99.1), no gene assigned.

Lipopolysaccharide biosynthesis
- hydrogenphosphate + Sucrose <-> D-Fructose + D-Glucose 1-phosphate in the cytosol. Glucosyltransferase IV, reversible (EC 2.4.1.-), encoded by CGSSP9BS68_RS22340.

tRNA Charging
- L-Glutamyl-tRNA(Glu) + proton + Nicotinamide adenine dinucleotide phosphate - reduced -> L-Glutamate 1-semialdehyde + Nicotinamide adenine dinucleotide phosphate + tRNA (Glu) in the cytosol. glutamyl-tRNA reductase (EC 1.2.1.70), no gene assigned.
- ATP + L-glutamate + tRNA (Glu) -> AMP + L-Glutamyl-tRNA(Glu) + Diphosphate in the cytosol. Glutamyl-tRNA synthetase (EC 6.1.1.17), encoded by CGSSP9BS68_RS13610.

Miscellaneous
- Carbon dioxide + Water <-> proton + Bicarbonate in the cytosol. Carboxylic Acid Dissociation (EC 4.2.1.1), encoded by CGSSP9BS68_RS23540.

Histidine metabolism
- 2-Oxoglutarate + L-Histidinol phosphate <-> L-glutamate + 3-(Imidazol-4-yl)-2-oxopropyl phosphate in the cytosol. Histidinol-phosphate aminotransferase (EC 2.6.1.9), encoded by 406558.6.2070_9.peg.

Biosynthesis of siderophore group nonribosomal peptides
- Water + Isochorismate -> 2,3-Dihydro-2,3-dihydroxybenzoate + Pyruvate in the cytosol. isochorismatase (EC 3.3.2.1), encoded by CGSSP9BS68_RS23065.

Glyoxylate and dicarboxylate metabolism
- 2-phosphonatoglycolate(3-) + Water -> glycolate + hydrogenphosphate in the cytosol. Phosphoglycolate Phosphatase (EC 3.1.3.18), encoded by CGSSP9BS68_RS21380.

Oxidative phosphorylation
- Water + Diphosphate -> proton + 2 hydrogenphosphate in the cytosol. Inorganic Diphosphatase (EC 3.6.1.1), encoded by CGSSP9BS68_RS15385.

Lipoate metabolism
- ATP + Lipoate <-> lipoyl-AMP(1-) + Diphosphate in the cytosol. RE1944 (EC 2.3.1.65), encoded by CGSSP9BS68_RS21950.

ROS detoxification
- 2 proton + 2 superoxide -> Hydrogen peroxide + O2 in the cytosol. Superoxide Dismutase (EC 1.15.1.1), encoded by CGSSP9BS68_RS14845.
- Hydrogen peroxide + Reduced thioredoxin -> 2 Water + Oxidized thioredoxin in the cytosol. hydrogen peroxide reductase (thioredoxin) (EC 1.11.1.7), encoded by CGSSP9BS68_RS23125.

Others
- Water + Peptide-L-methionine + Oxidized thioredoxin <-> Peptide-L-methionine (R)-S-oxide + Reduced thioredoxin in the cytosol. Peptide-methionine thioredoxin-disulfide S-oxidoreductase, encoded by CGSSP9BS68_RS17395 or CGSSP9BS68_RS14095.

Sulfur metabolism
- proton + Nicotinamide adenine dinucleotide phosphate - reduced + Oxidized thioredoxin <-> Nicotinamide adenine dinucleotide phosphate + Reduced thioredoxin in the cytosol. Thioredoxin reductase (EC 1.8.1.9), encoded by CGSSP9BS68_RS15755 or CGSSP9BS68_RS15235.

Methane metabolism
- formaldehyde + D-xylulose 5-phosphate(2-) <-> glycerone + Glyceraldehyde 3-phosphate in the cytosol. D-Xylulose-5-phosphate:formaldehyde glycolaldehydetransferase, no gene assigned.

Unassigned
- ATP + D-glycerate -> 3-Phospho-D-glycerate + ADP + proton in the cytosol. ATP:(R)-Glycerate 3-Phosphotransferase Ec:2.7.1.31, encoded by CGSSP9BS68_RS14530 or CGSSP9BS68_RS19065 or CGSSP9BS68_RS22130.